Pathway: Metabolic pathways - Enterobacter sp. FY-07 (part 2 of 10)
KEGG pathway enf01100
Organism: Enterobacter sp. FY-07 (Prokaryotes > Bacteria > Enterobacteria > Enterobacter)
Derived from the reference map by orthology, which does not show that the pathway is active here.

[De novo purine biosynthesis, PRPP + glutamine => IMP (module M00048, complete in this genome)]
10. 1-(5'-Phosphoribosyl)-5-amino-4-imidazolecarboxamide <=> 1-(5'-Phosphoribosyl)-5-formamido-4-imidazolecarboxamide. 10-Formyltetrahydrofolate + 1-(5'-Phosphoribosyl)-5-amino-4-imidazolecarboxamide <=> Tetrahydrofolate + 1-(5'-Phosphoribosyl)-5-formamido-4-imidazolecarboxamide (R04560, EC 2.1.2.3). Catalysed by phosphoribosylaminoimidazolecarboxamide formyltransferase / IMP cyclohydrolase: AKI40_4705.
11. 1-(5'-Phosphoribosyl)-5-formamido-4-imidazolecarboxamide <=> IMP. IMP + H2O <=> 1-(5'-Phosphoribosyl)-5-formamido-4-imidazolecarboxamide (R01127, EC 3.5.4.10). Catalysed by phosphoribosylaminoimidazolecarboxamide formyltransferase / IMP cyclohydrolase: AKI40_4705.

[Pentose phosphate pathway (Pentose phosphate cycle) (module M00004, complete in this genome)]
1. beta-D-Glucose 6-phosphate <=> D-Glucono-1,5-lactone 6-phosphate. beta-D-Glucose 6-phosphate + NADP+ <=> D-Glucono-1,5-lactone 6-phosphate + NADPH + H+ (R02736, EC 1.1.1.363, 1.1.1.49). Catalysed by glucose-6-phosphate 1-dehydrogenase: AKI40_3569. Alternatively: beta-D-Glucose 6-phosphate + NAD+ <=> D-Glucono-1,5-lactone 6-phosphate + NADH + H+ (R10907, EC 1.1.1.363). Catalysed by glucose-6-phosphate 1-dehydrogenase: AKI40_3569.
2. D-Glucono-1,5-lactone 6-phosphate <=> 6-Phospho-D-gluconate. D-Glucono-1,5-lactone 6-phosphate + H2O <=> 6-Phospho-D-gluconate (R02035, EC 3.1.1.31). Catalysed by 6-phosphogluconolactonase: AKI40_2213, AKI40_4458.
3. 6-Phospho-D-gluconate <=> D-Ribulose 5-phosphate. 6-Phospho-D-gluconate + NADP+ <=> D-Ribulose 5-phosphate + CO2 + NADPH + H+ (R01528, EC 1.1.1.44). Catalysed by 6-phosphogluconate dehydrogenase: AKI40_1765. Alternatively: 6-Phospho-D-gluconate + NAD+ <=> D-Ribulose 5-phosphate + CO2 + NADH + H+ (R10221, EC 1.1.1.343). Catalysed by 6-phosphogluconate dehydrogenase: AKI40_1765.
4. D-Ribulose 5-phosphate <=> D-Xylulose 5-phosphate (R01529, EC 5.1.3.1). Catalysed by ribulose-phosphate 3-epimerase: AKI40_0415.
5. From the product of step 3: D-Ribulose 5-phosphate <=> D-Ribose 5-phosphate. D-Ribose 5-phosphate <=> D-Ribulose 5-phosphate (R01056, EC 5.3.1.6). Catalysed by ribose 5-phosphate isomerase A: AKI40_0833.
6. D-Ribose 5-phosphate + D-Xylulose 5-phosphate <=> Sedoheptulose 7-phosphate + D-Glyceraldehyde 3-phosphate. Sedoheptulose 7-phosphate + D-Glyceraldehyde 3-phosphate <=> D-Ribose 5-phosphate + D-Xylulose 5-phosphate (R01641, EC 2.2.1.1). Catalysed by transketolase: tktA (AKI40_0825), AKI40_1411, AKI40_1560, AKI40_1561, AKI40_1973, AKI40_1974, AKI40_3668, AKI40_3669.
7. Sedoheptulose 7-phosphate + D-Glyceraldehyde 3-phosphate <=> D-Erythrose 4-phosphate + D-Fructose 6-phosphate (R08575, EC 2.2.1.2). Catalysed by transaldolase: AKI40_1412, tal2 (AKI40_4259).
8. D-Erythrose 4-phosphate + D-Xylulose 5-phosphate <=> D-Fructose 6-phosphate + D-Glyceraldehyde 3-phosphate. D-Fructose 6-phosphate + D-Glyceraldehyde 3-phosphate <=> D-Erythrose 4-phosphate + D-Xylulose 5-phosphate (R01067, EC 2.2.1.1). Catalysed by transketolase: tktA, AKI40_1411, AKI40_1560, AKI40_1561, AKI40_1973, AKI40_1974, AKI40_3668, AKI40_3669.
9. D-Fructose 6-phosphate <=> alpha-D-Glucose 6-phosphate. alpha-D-Glucose 6-phosphate <=> D-Fructose 6-phosphate (R13199, EC 5.3.1.9). Catalysed by glucose-6-phosphate isomerase: pgi (AKI40_4682).
10. alpha-D-Glucose 6-phosphate <=> beta-D-Glucose 6-phosphate (R02739, EC 5.1.3.15, 5.3.1.9). Catalysed by glucose-6-phosphate 1-epimerase: AKI40_2707; glucose-6-phosphate isomerase: pgi.

[Heme biosynthesis, plants and bacteria, glutamate => heme (module M00121, complete in this genome)]
1. L-Glutamate <=> L-Glutamyl-tRNA(Glu). tRNA(Glu) + L-Glutamate + ATP <=> L-Glutamyl-tRNA(Glu) + Diphosphate + AMP (R05578, EC 6.1.1.17). Catalysed by glutamyl-tRNA synthetase: AKI40_1438.
2. L-Glutamyl-tRNA(Glu) <=> (S)-4-Amino-5-oxopentanoate. L-Glutamyl-tRNA(Glu) + NADPH + H+ <=> (S)-4-Amino-5-oxopentanoate + tRNA(Glu) + NADP+ (R04109, EC 1.2.1.70). Catalysed by glutamyl-tRNA reductase: hemA (AKI40_3386).
3. (S)-4-Amino-5-oxopentanoate <=> 5-Aminolevulinate. 5-Aminolevulinate <=> (S)-4-Amino-5-oxopentanoate (R02272, EC 5.4.3.8). Catalysed by glutamate-1-semialdehyde 2,1-aminomutase: hemL (AKI40_4135).
4. 5-Aminolevulinate <=> Porphobilinogen. 2 5-Aminolevulinate <=> Porphobilinogen + 2 H2O (R00036, EC 4.2.1.24). Catalysed by porphobilinogen synthase: AKI40_3968.
5. Porphobilinogen <=> Hydroxymethylbilane. 4 Porphobilinogen + H2O <=> Hydroxymethylbilane + 4 Ammonia (R00084, EC 2.5.1.61). Catalysed by hydroxymethylbilane synthase: hemC (AKI40_4790).
6. Hydroxymethylbilane <=> Uroporphyrinogen III. Hydroxymethylbilane <=> Uroporphyrinogen III + H2O (R03165, EC 4.2.1.75). Catalysed by uroporphyrinogen-III synthase: hemD (AKI40_4791).
7. Uroporphyrinogen III <=> Coproporphyrinogen III. Uroporphyrinogen III <=> Coproporphyrinogen III + 4 CO2 (R03197, EC 4.1.1.37). Catalysed by uroporphyrinogen decarboxylase: hemE (AKI40_4711).
8. Coproporphyrinogen III <=> Protoporphyrinogen IX. Coproporphyrinogen III + Oxygen <=> Protoporphyrinogen IX + 2 CO2 + 2 H2O (R03220, EC 1.3.3.3). Catalysed by coproporphyrinogen III oxidase: hemF (AKI40_1414). Alternatively: Coproporphyrinogen III + 2 S-Adenosyl-L-methionine <=> Protoporphyrinogen IX + 2 CO2 + 2 L-Methionine + 2 5'-Deoxyadenosine (R06895, EC 1.3.98.3). Catalysed by oxygen-independent coproporphyrinogen III oxidase: AKI40_4916.
9. Protoporphyrinogen IX <=> Protoporphyrin. Protoporphyrinogen IX + 3 Quinone <=> Protoporphyrin + 3 Hydroquinone (R09489, EC 1.3.5.3). Catalysed by menaquinone-dependent protoporphyrinogen oxidase: AKI40_4745. Alternatively: Protoporphyrinogen IX + 3 Acceptor <=> Protoporphyrin + 3 Reduced acceptor (R12605, EC 1.3.99.-). Catalysed by protoporphyrinogen IX oxidase: AKI40_2885.
10. Protoporphyrin <=> Heme. Protoporphyrin + Fe2+ <=> Heme + 2 H+ (R00310, EC 4.98.1.1). Catalysed by protoporphyrin/coproporphyrin ferrochelatase: hemH (AKI40_3833).

[Valine/isoleucine biosynthesis, pyruvate => valine / 2-oxobutanoate => isoleucine (module M00019, complete in this genome)]
1. Pyruvate <=> (S)-2-Acetolactate. (S)-2-Acetolactate + CO2 <=> 2 Pyruvate (R00226, EC 2.2.1.6). Catalysed by acetolactate synthase I/II/III large subunit: AKI40_0023, AKI40_0779, ilvI (AKI40_4204), ilvG (AKI40_4818); acetolactate synthase I/III small subunit: AKI40_0024, ilvH (AKI40_4203); acetolactate synthase II small subunit: AKI40_4817.
2. (S)-2-Acetolactate <=> 3-Hydroxy-3-methyl-2-oxobutanoic acid (R05071, EC 1.1.1.86). Catalysed by ketol-acid reductoisomerase: ilvC (AKI40_4812).
3. 3-Hydroxy-3-methyl-2-oxobutanoic acid => (R)-2,3-Dihydroxy-3-methylbutanoate. (R)-2,3-Dihydroxy-3-methylbutanoate + NADP+ <=> 3-Hydroxy-3-methyl-2-oxobutanoic acid + NADPH + H+ (R04440, EC 1.1.1.86). Catalysed by ketol-acid reductoisomerase: ilvC.
- Alternative to steps 2-3: (S)-2-Acetolactate => (R)-2,3-Dihydroxy-3-methylbutanoate. (R)-2,3-Dihydroxy-3-methylbutanoate + NADP+ <=> (S)-2-Acetolactate + NADPH + H+ (R04439, EC 1.1.1.86). Catalysed by ketol-acid reductoisomerase: ilvC.
4. (R)-2,3-Dihydroxy-3-methylbutanoate <=> 3-Methyl-2-oxobutanoic acid. (R)-2,3-Dihydroxy-3-methylbutanoate <=> 3-Methyl-2-oxobutanoic acid + H2O (R04441, EC 4.2.1.9). Catalysed by dihydroxy-acid dehydratase: AKI40_4815.
5. 3-Methyl-2-oxobutanoic acid <=> L-Valine. L-Valine + 2-Oxoglutarate <=> 3-Methyl-2-oxobutanoic acid + L-Glutamate (R01214, EC 2.6.1.42). Catalysed by branched-chain amino acid aminotransferase: ilvE (AKI40_4816).
6. New starting compound: 2-Oxobutanoate <=> (S)-2-Aceto-2-hydroxybutanoate. Pyruvate + 2-Oxobutanoate <=> (S)-2-Aceto-2-hydroxybutanoate + CO2 (R08648, EC 2.2.1.6). Catalysed by acetolactate synthase I/II/III large subunit: AKI40_0023, AKI40_0779, ilvI, ilvG; acetolactate synthase I/III small subunit: AKI40_0024, ilvH; acetolactate synthase II small subunit: AKI40_4817.
7. (S)-2-Aceto-2-hydroxybutanoate <=> (R)-3-Hydroxy-3-methyl-2-oxopentanoate (R05069, EC 1.1.1.86). Catalysed by ketol-acid reductoisomerase: ilvC.
8. (R)-3-Hydroxy-3-methyl-2-oxopentanoate => (R)-2,3-Dihydroxy-3-methylpentanoate. (R)-2,3-Dihydroxy-3-methylpentanoate + NADP+ <=> (R)-3-Hydroxy-3-methyl-2-oxopentanoate + NADPH + H+ (R05068, EC 1.1.1.86). Catalysed by ketol-acid reductoisomerase: ilvC.
9. (R)-2,3-Dihydroxy-3-methylpentanoate <=> (S)-3-Methyl-2-oxopentanoic acid. (R)-2,3-Dihydroxy-3-methylpentanoate <=> (S)-3-Methyl-2-oxopentanoic acid + H2O (R05070, EC 4.2.1.9). Catalysed by dihydroxy-acid dehydratase: AKI40_4815.
10. (S)-3-Methyl-2-oxopentanoic acid <=> L-Isoleucine. L-Isoleucine + 2-Oxoglutarate <=> (S)-3-Methyl-2-oxopentanoic acid + L-Glutamate (R02199, EC 2.6.1.42). Catalysed by branched-chain amino acid aminotransferase: ilvE.

[Methionine salvage pathway (module M00034, complete in this genome)]
1. L-Methionine <=> S-Adenosyl-L-methionine. Orthophosphate + Diphosphate + S-Adenosyl-L-methionine <=> ATP + L-Methionine + H2O (R00177, EC 2.5.1.6). Catalysed by S-adenosylmethionine synthetase: AKI40_0820.
2. S-Adenosyl-L-methionine <=> S-Adenosylmethioninamine. S-Adenosyl-L-methionine + H+ <=> S-Adenosylmethioninamine + CO2 (R00178, EC 4.1.1.50). Catalysed by S-adenosylmethionine decarboxylase: AKI40_4160.
3. S-Adenosylmethioninamine <=> 5'-Methylthioadenosine. S-Adenosylmethioninamine + Putrescine <=> 5'-Methylthioadenosine + Spermidine (R01920, EC 2.5.1.16). Catalysed by spermidine synthase: speE (AKI40_4159).
4. 5'-Methylthioadenosine <=> 5-Methylthio-D-ribose. 5'-Methylthioadenosine + H2O <=> Adenine + 5-Methylthio-D-ribose (R01401, EC 3.2.2.9). Catalysed by adenosylhomocysteine nucleosidase: AKI40_4130.
5. 5-Methylthio-D-ribose <=> S-Methyl-5-thio-D-ribose 1-phosphate. ATP + 5-Methylthio-D-ribose <=> ADP + S-Methyl-5-thio-D-ribose 1-phosphate (R04143, EC 2.7.1.100). Catalysed by 5-methylthioribose kinase: AKI40_3675.
- Alternative to steps 4-5: 5'-Methylthioadenosine <=> S-Methyl-5-thio-D-ribose 1-phosphate. 5'-Methylthioadenosine + Orthophosphate <=> Adenine + S-Methyl-5-thio-D-ribose 1-phosphate (R01402, EC 2.4.2.28). Catalysed by purine-nucleoside/S-methyl-5'-thioadenosine phosphorylase / adenosine deaminase: AKI40_1275.
6. S-Methyl-5-thio-D-ribose 1-phosphate <=> S-Methyl-5-thio-D-ribulose 1-phosphate (R04420, EC 5.3.1.23). Catalysed by methylthioribose-1-phosphate isomerase: AKI40_3674.
7. S-Methyl-5-thio-D-ribulose 1-phosphate <=> 2,3-Diketo-5-methylthiopentyl-1-phosphate. S-Methyl-5-thio-D-ribulose 1-phosphate <=> 2,3-Diketo-5-methylthiopentyl-1-phosphate + H2O (R07392, EC 4.2.1.109). Catalysed by methylthioribulose-1-phosphate dehydratase: AKI40_2095.
8. 2,3-Diketo-5-methylthiopentyl-1-phosphate <=> 2-Hydroxy-3-keto-5-methylthiopentenyl-1-phosphate. Reaction R07393. No gene is listed for this step.
9. 2-Hydroxy-3-keto-5-methylthiopentenyl-1-phosphate <=> 1,2-Dihydroxy-5-(methylthio)pent-1-en-3-one. Reaction R07394. No gene is listed for this step.
- Alternative to steps 8-9: 2,3-Diketo-5-methylthiopentyl-1-phosphate <=> 1,2-Dihydroxy-5-(methylthio)pent-1-en-3-one. 2,3-Diketo-5-methylthiopentyl-1-phosphate + H2O <=> 1,2-Dihydroxy-5-(methylthio)pent-1-en-3-one + Orthophosphate (R07395, EC 3.1.3.77). Catalysed by enolase-phosphatase E1: AKI40_2094.
10. 1,2-Dihydroxy-5-(methylthio)pent-1-en-3-one <=> 4-Methylthio-2-oxobutanoic acid. 1,2-Dihydroxy-5-(methylthio)pent-1-en-3-one + Oxygen <=> 4-Methylthio-2-oxobutanoic acid + Formate (R07364, EC 1.13.11.54). Catalysed by 1,2-dihydroxy-3-keto-5-methylthiopentene dioxygenase: AKI40_2093.
11. 4-Methylthio-2-oxobutanoic acid <=> L-Methionine. 4-Methylthio-2-oxobutanoic acid + L-Glutamate <=> L-Methionine + 2-Oxoglutarate (R07396, EC 2.6.1.57). Catalysed by aromatic-amino-acid transaminase: AKI40_4651.

[Histidine biosynthesis, PRPP => histidine (module M00026, complete in this genome)]
1. 5-Phospho-alpha-D-ribose 1-diphosphate <=> 1-(5-Phospho-D-ribosyl)-ATP. 1-(5-Phospho-D-ribosyl)-ATP + Diphosphate <=> ATP + 5-Phospho-alpha-D-ribose 1-diphosphate (R01071, EC 2.4.2.17). Catalysed by ATP phosphoribosyltransferase: hisG (AKI40_1776).
2. 1-(5-Phospho-D-ribosyl)-ATP <=> Phosphoribosyl-AMP. 1-(5-Phospho-D-ribosyl)-ATP + H2O <=> Phosphoribosyl-AMP + Diphosphate (R04035, EC 3.6.1.31). Catalysed by phosphoribosyl-AMP cyclohydrolase / phosphoribosyl-ATP pyrophosphohydrolase: hisE (AKI40_1769).
3. Phosphoribosyl-AMP <=> 5-(5-Phospho-D-ribosylaminoformimino)-1-(5-phosphoribosyl)-imidazole-4-carboxamide. Phosphoribosyl-AMP + H2O <=> 5-(5-Phospho-D-ribosylaminoformimino)-1-(5-phosphoribosyl)-imidazole-4-carboxamide (R04037, EC 3.5.4.19). Catalysed by phosphoribosyl-AMP cyclohydrolase / phosphoribosyl-ATP pyrophosphohydrolase: hisE.
4. 5-(5-Phospho-D-ribosylaminoformimino)-1-(5-phosphoribosyl)-imidazole-4-carboxamide <=> N-(5'-Phospho-D-1'-ribulosylformimino)-5-amino-1-(5''-phospho-D-ribosyl)-4-imidazolecarboxamide (R04640, EC 5.3.1.16). Catalysed by phosphoribosylformimino-5-aminoimidazole carboxamide ribotide isomerase: hisA (AKI40_1771).
5. N-(5'-Phospho-D-1'-ribulosylformimino)-5-amino-1-(5''-phospho-D-ribosyl)-4-imidazolecarboxamide <=> D-erythro-1-(Imidazol-4-yl)glycerol 3-phosphate. N-(5'-Phospho-D-1'-ribulosylformimino)-5-amino-1-(5''-phospho-D-ribosyl)-4-imidazolecarboxamide + L-Glutamine <=> D-erythro-1-(Imidazol-4-yl)glycerol 3-phosphate + 1-(5'-Phosphoribosyl)-5-amino-4-imidazolecarboxamide + L-Glutamate (R04558, EC 4.3.2.10). Catalysed by imidazole glycerol-phosphate synthase subunit HisF: hisF (AKI40_1770); imidazole glycerol-phosphate synthase subunit HisH: hisH (AKI40_1772).
6. D-erythro-1-(Imidazol-4-yl)glycerol 3-phosphate <=> 3-(Imidazol-4-yl)-2-oxopropyl phosphate. D-erythro-1-(Imidazol-4-yl)glycerol 3-phosphate <=> 3-(Imidazol-4-yl)-2-oxopropyl phosphate + H2O (R03457, EC 4.2.1.19). Catalysed by imidazoleglycerol-phosphate dehydratase / histidinol-phosphatase: hisB (AKI40_1773).
7. 3-(Imidazol-4-yl)-2-oxopropyl phosphate <=> L-Histidinol phosphate. L-Histidinol phosphate + 2-Oxoglutarate <=> 3-(Imidazol-4-yl)-2-oxopropyl phosphate + L-Glutamate (R03243, EC 2.6.1.9). Catalysed by histidinol-phosphate aminotransferase: hisC (AKI40_1774).
8. L-Histidinol phosphate <=> L-Histidinol. L-Histidinol phosphate + H2O <=> L-Histidinol + Orthophosphate (R03013, EC 3.1.3.15). Catalysed by imidazoleglycerol-phosphate dehydratase / histidinol-phosphatase: hisB.
9. L-Histidinol <=> L-Histidinal. L-Histidinol + NAD+ <=> L-Histidinal + NADH + H+ (R03012, EC 1.1.1.23). Catalysed by histidinol dehydrogenase: hisD (AKI40_1775).
10. L-Histidinal <=> L-Histidine. L-Histidinal + H2O + NAD+ <=> L-Histidine + NADH + H+ (R01163, EC 1.1.1.23). Catalysed by histidinol dehydrogenase: hisD.

[KDO2-lipid A biosynthesis, Raetz pathway, LpxL-LpxM type (module M00060, complete in this genome)]
1. UDP-N-acetyl-alpha-D-glucosamine <=> UDP-3-O-(3-hydroxytetradecanoyl)-N-acetylglucosamine. (3R)-3-Hydroxytetradecanoyl-[acyl-carrier protein] + UDP-N-acetyl-alpha-D-glucosamine <=> Acyl-carrier protein + UDP-3-O-(3-hydroxytetradecanoyl)-N-acetylglucosamine (R04567, EC 2.3.1.129). Catalysed by UDP-N-acetylglucosamine acyltransferase: AKI40_4108.
2. UDP-3-O-(3-hydroxytetradecanoyl)-N-acetylglucosamine <=> UDP-3-O-(3-hydroxytetradecanoyl)-D-glucosamine. UDP-3-O-(3-hydroxytetradecanoyl)-N-acetylglucosamine + H2O <=> UDP-3-O-(3-hydroxytetradecanoyl)-D-glucosamine + Acetate (R04587, EC 3.5.1.108). Catalysed by UDP-3-O-[3-hydroxymyristoyl] N-acetylglucosamine deacetylase: lpxC (AKI40_4185).
3. UDP-3-O-(3-hydroxytetradecanoyl)-D-glucosamine <=> UDP-2,3-bis(3-hydroxytetradecanoyl)glucosamine. UDP-3-O-(3-hydroxytetradecanoyl)-D-glucosamine + (3R)-3-Hydroxytetradecanoyl-[acyl-carrier protein] <=> UDP-2,3-bis(3-hydroxytetradecanoyl)glucosamine + Acyl-carrier protein (R04550, EC 2.3.1.191). Catalysed by UDP-3-O-[3-hydroxymyristoyl] glucosamine N-acyltransferase: lpxD (AKI40_4110).
4. UDP-2,3-bis(3-hydroxytetradecanoyl)glucosamine <=> Lipid X. UDP-2,3-bis(3-hydroxytetradecanoyl)glucosamine + H2O <=> UMP + Lipid X (R04549, EC 3.6.1.54). Catalysed by UDP-2,3-diacylglucosamine hydrolase: AKI40_3806.
5. UDP-2,3-bis(3-hydroxytetradecanoyl)glucosamine + Lipid X <=> Lipid A disaccharide. UDP-2,3-bis(3-hydroxytetradecanoyl)glucosamine + Lipid X <=> UDP + Lipid A disaccharide (R04606, EC 2.4.1.182). Catalysed by lipid-A-disaccharide synthase: lpxB (AKI40_4107).
6. Lipid A disaccharide <=> 2,3,2'3'-Tetrakis(3-hydroxytetradecanoyl)-D-glucosaminyl-1,6-beta-D-glucosamine 1,4'-bisphosphate. ATP + Lipid A disaccharide <=> ADP + 2,3,2'3'-Tetrakis(3-hydroxytetradecanoyl)-D-glucosaminyl-1,6-beta-D-glucosamine 1,4'-bisphosphate (R04657, EC 2.7.1.130). Catalysed by tetraacyldisaccharide 4'-kinase: lpxK (AKI40_2401).
7. 2,3,2'3'-Tetrakis(3-hydroxytetradecanoyl)-D-glucosaminyl-1,6-beta-D-glucosamine 1,4'-bisphosphate <=> 3-Deoxy-D-manno-octulosonyl-lipid IV(A). 2,3,2'3'-Tetrakis(3-hydroxytetradecanoyl)-D-glucosaminyl-1,6-beta-D-glucosamine 1,4'-bisphosphate + CMP-3-deoxy-D-manno-octulosonate <=> 3-Deoxy-D-manno-octulosonyl-lipid IV(A) + CMP (R04658, EC 2.4.99.12). Catalysed by 3-deoxy-D-manno-octulosonic-acid transferase: AKI40_0120.
8. 3-Deoxy-D-manno-octulosonyl-lipid IV(A) <=> KDO2-lipid IVA. 3-Deoxy-D-manno-octulosonyl-lipid IV(A) + CMP-3-deoxy-D-manno-octulosonate <=> KDO2-lipid IVA + CMP (R05074, EC 2.4.99.13). Catalysed by 3-deoxy-D-manno-octulosonic-acid transferase: AKI40_0120.
9. KDO2-lipid IVA <=> Lauroyl-KDO2-lipid IV(A). Dodecanoyl-[acyl-carrier protein] + KDO2-lipid IVA <=> Lauroyl-KDO2-lipid IV(A) + Acyl-carrier protein (R05146, EC 2.3.1.241). Catalysed by Kdo2-lipid IVA lauroyltransferase/acyltransferase: lpxL (AKI40_2573).
10. Lauroyl-KDO2-lipid IV(A) <=> KDO2-lipid A. Tetradecanoyl-[acp] + Lauroyl-KDO2-lipid IV(A) <=> KDO2-lipid A + Acyl-carrier protein (R05075, EC 2.3.1.243). Catalysed by lauroyl-Kdo2-lipid IVA myristoyltransferase: AKI40_3572.

[Glycolysis (Embden-Meyerhof pathway), glucose => pyruvate (module M00001, complete in this genome)]
1. alpha-D-Glucose <=> alpha-D-Glucose 6-phosphate. ATP + alpha-D-Glucose <=> ADP + alpha-D-Glucose 6-phosphate (R01786, EC 2.7.1.2). Catalysed by glucokinase: glk (AKI40_1504).
2. alpha-D-Glucose 6-phosphate <=> D-Fructose 6-phosphate. Reaction R13199 (pgi), as in step 9 of module M00004.
3. D-Fructose 6-phosphate <=> D-Fructose 1,6-bisphosphate. ATP + D-Fructose 6-phosphate <=> ADP + D-Fructose 1,6-bisphosphate (R00756, EC 2.7.1.11). Catalysed by 6-phosphofructokinase 1: pfkA (AKI40_4866); 6-phosphofructokinase 2: AKI40_2744.
4. D-Fructose 1,6-bisphosphate <=> Glycerone phosphate + D-Glyceraldehyde 3-phosphate (R01068, EC 4.1.2.13). Catalysed by fructose-bisphosphate aldolase, class II: fbaA (AKI40_0828), AKI40_4595; fructose-bisphosphate aldolase, class I: AKI40_1706.
5. Glycerone phosphate <=> D-Glyceraldehyde 3-phosphate. D-Glyceraldehyde 3-phosphate <=> Glycerone phosphate (R01015, EC 5.3.1.1). Catalysed by triosephosphate isomerase (TIM): AKI40_4862.
6. D-Glyceraldehyde 3-phosphate <=> 3-Phospho-D-glyceroyl phosphate. D-Glyceraldehyde 3-phosphate + Orthophosphate + NAD+ <=> 3-Phospho-D-glyceroyl phosphate + NADH + H+ (R01061, EC 1.2.1.12). Catalysed by glyceraldehyde 3-phosphate dehydrogenase (phosphorylating): AKI40_2708, AKI40_3256, AKI40_3444.
7. 3-Phospho-D-glyceroyl phosphate <=> 3-Phospho-D-glycerate. ATP + 3-Phospho-D-glycerate <=> ADP + 3-Phospho-D-glyceroyl phosphate (R01512, EC 2.7.2.3). Catalysed by phosphoglycerate kinase: AKI40_0827.
8. 3-Phospho-D-glycerate <=> 2-Phospho-D-glycerate. 2-Phospho-D-glycerate <=> 3-Phospho-D-glycerate (R01518, EC 5.4.2.11, 5.4.2.12). Catalysed by 2,3-bisphosphoglycerate-dependent phosphoglycerate mutase: gpmA (AKI40_2201); 2,3-bisphosphoglycerate-independent phosphoglycerate mutase: gpmI (AKI40_0137); 2,3-bisphosphoglycerate-dependent phosphoglycerate mutase: AKI40_4275.
9. 2-Phospho-D-glycerate <=> Phosphoenolpyruvate. 2-Phospho-D-glycerate <=> Phosphoenolpyruvate + H2O (R00658, EC 4.2.1.11). Catalysed by enolase 1/2/3: AKI40_4050.
10. Phosphoenolpyruvate <=> Pyruvate. ATP + Pyruvate <=> ADP + Phosphoenolpyruvate (R00200, EC 2.7.1.40). Catalysed by pyruvate kinase: AKI40_2849, AKI40_3571.

[Lysine biosynthesis, succinyl-DAP pathway, aspartate => lysine (module M00016, complete in this genome)]
1. L-Aspartate <=> 4-Phospho-L-aspartate. ATP + L-Aspartate <=> ADP + 4-Phospho-L-aspartate (R00480, EC 2.7.2.4). Catalysed by aspartate kinase: AKI40_3066, AKI40_4683; bifunctional aspartokinase / homoserine dehydrogenase 1: thrA (AKI40_4265); bifunctional aspartokinase / homoserine dehydrogenase 2: AKI40_4842.
2. 4-Phospho-L-aspartate <=> L-Aspartate 4-semialdehyde. L-Aspartate 4-semialdehyde + Orthophosphate + NADP+ <=> 4-Phospho-L-aspartate + NADPH + H+ (R02291, EC 1.2.1.11). Catalysed by aspartate-semialdehyde dehydrogenase: AKI40_0375.
3. L-Aspartate 4-semialdehyde <=> (2S,4S)-4-Hydroxy-2,3,4,5-tetrahydrodipicolinate. L-Aspartate 4-semialdehyde + Pyruvate <=> (2S,4S)-4-Hydroxy-2,3,4,5-tetrahydrodipicolinate + H2O (R10147, EC 4.3.3.7). Catalysed by 4-hydroxy-tetrahydrodipicolinate synthase: AKI40_0062, AKI40_1393, AKI40_3005.
4. (2S,4S)-4-Hydroxy-2,3,4,5-tetrahydrodipicolinate <=> 2,3,4,5-Tetrahydrodipicolinate. 2,3,4,5-Tetrahydrodipicolinate + NAD+ + H2O <=> (2S,4S)-4-Hydroxy-2,3,4,5-tetrahydrodipicolinate + NADH + H+ (R04198, EC 1.17.1.8). Catalysed by 4-hydroxy-tetrahydrodipicolinate reductase: dapB (AKI40_4240). Alternatively: 2,3,4,5-Tetrahydrodipicolinate + NADP+ + H2O <=> (2S,4S)-4-Hydroxy-2,3,4,5-tetrahydrodipicolinate + NADPH + H+ (R04199, EC 1.17.1.8). Catalysed by 4-hydroxy-tetrahydrodipicolinate reductase: dapB.
5. 2,3,4,5-Tetrahydrodipicolinate <=> N-Succinyl-2-L-amino-6-oxoheptanedioate. Succinyl-CoA + 2,3,4,5-Tetrahydrodipicolinate + H2O <=> CoA + N-Succinyl-2-L-amino-6-oxoheptanedioate (R04365, EC 2.3.1.117). Catalysed by 2,3,4,5-tetrahydropyridine-2,6-dicarboxylate N-succinyltransferase: AKI40_4125.
6. N-Succinyl-2-L-amino-6-oxoheptanedioate <=> N-Succinyl-LL-2,6-diaminoheptanedioate. N-Succinyl-LL-2,6-diaminoheptanedioate + 2-Oxoglutarate <=> N-Succinyl-2-L-amino-6-oxoheptanedioate + L-Glutamate (R04475, EC 2.6.1.17). Catalysed by acetylornithine/N-succinyldiaminopimelate aminotransferase: AKI40_0427.
7. N-Succinyl-LL-2,6-diaminoheptanedioate <=> LL-2,6-Diaminoheptanedioate. N-Succinyl-LL-2,6-diaminoheptanedioate + H2O <=> Succinate + LL-2,6-Diaminoheptanedioate (R02734, EC 3.5.1.18). Catalysed by succinyl-diaminopimelate desuccinylase: AKI40_1401.
8. LL-2,6-Diaminoheptanedioate <=> meso-2,6-Diaminoheptanedioate (R02735, EC 5.1.1.7). Catalysed by diaminopimelate epimerase: dapF (AKI40_4786).
9. meso-2,6-Diaminoheptanedioate <=> L-Lysine. meso-2,6-Diaminoheptanedioate <=> L-Lysine + CO2 (R00451, EC 4.1.1.20). Catalysed by diaminopimelate decarboxylase: AKI40_0919.

[Methionine biosynthesis, aspartate => homoserine => methionine (module M00017, complete in this genome)]
1. L-Aspartate <=> 4-Phospho-L-aspartate. Reaction R00480 (AKI40_3066, AKI40_4683, thrA, AKI40_4842), as in step 1 of module M00016.
2. 4-Phospho-L-aspartate <=> L-Aspartate 4-semialdehyde. Reaction R02291 (AKI40_0375), as in step 2 of module M00016.
3. L-Aspartate 4-semialdehyde <=> L-Homoserine. L-Homoserine + NAD+ <=> L-Aspartate 4-semialdehyde + NADH + H+ (R01773, EC 1.1.1.3). Catalysed by bifunctional aspartokinase / homoserine dehydrogenase 1: thrA; bifunctional aspartokinase / homoserine dehydrogenase 2: AKI40_4842. Alternatively: L-Homoserine + NADP+ <=> L-Aspartate 4-semialdehyde + NADPH + H+ (R01775, EC 1.1.1.3). Catalysed by bifunctional aspartokinase / homoserine dehydrogenase 1: thrA; bifunctional aspartokinase / homoserine dehydrogenase 2: AKI40_4842.
4. L-Homoserine <=> O-Succinyl-L-homoserine. Succinyl-CoA + L-Homoserine <=> CoA + O-Succinyl-L-homoserine (R01777, EC 2.3.1.46). Catalysed by homoserine O-acetyltransferase/O-succinyltransferase: AKI40_3700; homoserine O-succinyltransferase/O-acetyltransferase: AKI40_4701.
5. O-Succinyl-L-homoserine <=> L-Cystathionine. O-Succinyl-L-homoserine + L-Cysteine <=> L-Cystathionine + Succinate (R03260, EC 2.5.1.48). Catalysed by cystathionine gamma-synthase: AKI40_4843.
6. From the product of step 3: L-Homoserine <=> O-Phospho-L-homoserine. ATP + L-Homoserine <=> ADP + O-Phospho-L-homoserine (R01771, EC 2.7.1.39). Catalysed by homoserine kinase: thrB (AKI40_4264).
7. O-Phospho-L-homoserine <=> L-Cystathionine. Reaction R13363. No gene is listed for this step.
8. L-Cystathionine <=> L-Homocysteine. L-Cystathionine + H2O <=> L-Homocysteine + Ammonia + Pyruvate (R01286, EC 4.4.1.13). Catalysed by cysteine-S-conjugate beta-lyase: metC (AKI40_0742).
9. L-Homocysteine <=> L-Methionine. 5-Methyltetrahydrofolate + L-Homocysteine <=> Tetrahydrofolate + L-Methionine (R00946, EC 2.1.1.13). Catalysed by 5-methyltetrahydrofolate--homocysteine methyltransferase: AKI40_4694. Alternatively: 5-Methyltetrahydropteroyltri-L-glutamate + L-Homocysteine <=> Tetrahydropteroyltri-L-glutamate + L-Methionine (R04405, EC 2.1.1.14). Catalysed by 5-methyltetrahydropteroyltriglutamate--homocysteine methyltransferase: metE (AKI40_4767).

[Cobalamin biosynthesis, cobyrinate a,c-diamide => cobalamin (module M00122, complete in this genome)]
1. Cob(II)yrinate a,c diamide <=> Adenosyl cobyrinate a,c diamide. 2 ATP + 2 Cob(II)yrinate a,c diamide + [Reduced NADPH---hemoprotein reductase] <=> 2 Triphosphate + 2 Adenosyl cobyrinate a,c diamide + [Oxidized NADPH---hemoprotein reductase] (R12184, EC 2.5.1.17). Catalysed by cob(I)alamin adenosyltransferase: btuR (AKI40_3323).
2. Adenosyl cobyrinate a,c diamide <=> Adenosyl cobyrinate hexaamide. Adenosyl cobyrinate a,c diamide + 4 L-Glutamine + 4 ATP + 4 H2O <=> Adenosyl cobyrinate hexaamide + 4 L-Glutamate + 4 Orthophosphate + 4 ADP (R05225, EC 6.3.5.10). Catalysed by adenosylcobyric acid synthase: AKI40_1803.
3. Adenosyl cobyrinate hexaamide <=> Adenosyl cobinamide. ATP + Adenosyl cobyrinate hexaamide + (R)-1-Aminopropan-2-ol <=> ADP + Orthophosphate + Adenosyl cobinamide (R07302, EC 6.3.1.10). Catalysed by adenosylcobinamide-phosphate synthase: AKI40_1788.
4. Adenosyl cobinamide <=> Adenosyl cobinamide phosphate. Adenosyl cobinamide + ATP <=> Adenosyl cobinamide phosphate + ADP (R05221, EC 2.7.1.156). Catalysed by adenosylcobinamide kinase / adenosylcobinamide-phosphate guanylyltransferase: AKI40_1804. Alternatively: Adenosyl cobinamide + GTP <=> Adenosyl cobinamide phosphate + GDP (R06558, EC 2.7.1.156). Catalysed by adenosylcobinamide kinase / adenosylcobinamide-phosphate guanylyltransferase: AKI40_1804.
- Alternative to steps 3-4: Adenosyl cobyrinate hexaamide <=> Adenosyl cobinamide phosphate. Adenosyl cobyrinate hexaamide + D-1-Aminopropan-2-ol O-phosphate + ATP <=> Adenosyl cobinamide phosphate + ADP + Orthophosphate (R06529, EC 6.3.1.10). Catalysed by adenosylcobinamide-phosphate synthase: AKI40_1788.
5. Adenosyl cobinamide phosphate <=> Adenosine-GDP-cobinamide. Adenosyl cobinamide phosphate + GTP <=> Adenosine-GDP-cobinamide + Diphosphate (R05222, EC 2.7.7.62). Catalysed by adenosylcobinamide kinase / adenosylcobinamide-phosphate guanylyltransferase: AKI40_1804.
6. New starting compound: Dimethylbenzimidazole <=> N1-(5-Phospho-alpha-D-ribosyl)-5,6-dimethylbenzimidazole. Nicotinate D-ribonucleotide + Dimethylbenzimidazole <=> Nicotinate + N1-(5-Phospho-alpha-D-ribosyl)-5,6-dimethylbenzimidazole + H+ (R04148, EC 2.4.2.21). Catalysed by nicotinate-nucleotide--dimethylbenzimidazole phosphoribosyltransferase: cobT (AKI40_1806).
7. N1-(5-Phospho-alpha-D-ribosyl)-5,6-dimethylbenzimidazole <=> alpha-Ribazole. N1-(5-Phospho-alpha-D-ribosyl)-5,6-dimethylbenzimidazole + H2O <=> alpha-Ribazole + Orthophosphate (R04594, EC 3.1.3.73). Catalysed by alpha-ribazole phosphatase: AKI40_2125.
8. Adenosine-GDP-cobinamide + alpha-Ribazole <=> Cobamide coenzyme. Cobamide coenzyme + GMP <=> Adenosine-GDP-cobinamide + alpha-Ribazole (R05223, EC 2.7.8.26). Catalysed by adenosylcobinamide-GDP ribazoletransferase: cobS (AKI40_1805).

[Pimeloyl-ACP biosynthesis, BioC-BioH pathway, malonyl-ACP => pimeloyl-ACP (module M00572, complete in this genome)]
1. Malonyl-[acyl-carrier protein] <=> Malonyl-[acp] methyl ester. S-Adenosyl-L-methionine + Malonyl-[acyl-carrier protein] <=> S-Adenosyl-L-homocysteine + Malonyl-[acp] methyl ester (R09543, EC 2.1.1.197). Catalysed by malonyl-CoA O-methyltransferase: bioC (AKI40_2221).
2. Malonyl-[acp] methyl ester <=> 3-Ketoglutaryl-[acp] methyl ester. Malonyl-[acp] methyl ester + Malonyl-[acyl-carrier protein] <=> 3-Ketoglutaryl-[acp] methyl ester + CO2 + Acyl-carrier protein (R10115, EC 2.3.1.179, 2.3.1.41). Catalysed by 3-oxoacyl-[acyl-carrier-protein] synthase I: fabF, AKI40_1526; 3-oxoacyl-[acyl-carrier-protein] synthase II: AKI40_0318, AKI40_2616, AKI40_4084.
